Organism: Homo sapiens
Category: Metabolic

Summary
A triglyceride (TG, triacylglycerol, TAG, or triacylglyceride) is an ester derived from glycerol and three fatty acids. Triglycerides are the main constituents of body fat in humans and other animals, as well as vegetable fat. They are also present in the blood to enable the bidirectional transference of adipose fat and blood glucose from the liver, and are a major component of human skin oils. (Wikipedia) De novo biosynthesis of triglycerides is also known as the phosphatidic acid pathway, and it is mainly associated with the liver and adipose tissue. All membrane-localized enzymes are coloured dark green in the image. First, dihydroxyacetone phosphate (or glycerone phosphate) from glycolysis is used by the cytosolic enzyme glycerol-3-phosphate dehydrogenase [NAD(+)] to synthesize sn-glycerol 3-phosphate. Second, the mitochondrial outer membrane enzyme glycerol-3-phosphate acyltransferase esterifies an acyl-group to the sn-1 position of sn-glycerol 3-phosphate to form 1-acyl-sn-glycerol 3-phosphate (lysophosphatidic acid or LPA). The next three steps are localized to the endoplasmic reticulum membrane. The enzyme 1-acyl-sn-glycerol-3-phosphate acyltransferase converts LPA into phosphatidic acid (1,2-diacyl-sn-glycerol 3-phosphate) by esterifying an acyl-group to the sn-2 position of the glycerol backbone. Next, magnesium-dependent phosphatidate phosphatase catalyzes the conversion of phosphatidic acid into diacylglycerol. Last, the enzyme diacylglycerol O-acyltransferase synthesizes triacylglycerol from diacylglycerol and a fatty acyl-CoA.

Proteins
Glycerol-3-phosphate acyltransferase 1, mitochondrial (GPAM, Q9HCL2); Glycerol-3-phosphate dehydrogenase [NAD(+)], cytoplasmic (GPD1, P21695); 1-acyl-sn-glycerol-3-phosphate acyltransferase alpha (AGPAT1, Q99943); Diacylglycerol O-acyltransferase 1 (DGAT1, O75907); Phosphatidate phosphatase LPIN1 (LPIN1, Q14693)

Metabolites
Coenzyme A; DG(20:0/22:5(4Z,7Z,10Z,13Z,16Z)/0:0); Dihydroxyacetone phosphate; Docosadienoyl-CoA; Eicosanoyl-CoA; Glycerol 3-phosphate; Hydrogen Ion; LPA(20:0/0:0); NAD; NADH; Osbondoyl-CoA; PA(20:0/22:5(4Z,7Z,10Z,13Z,16Z)); Phosphate; TG(20:0/22:5(4Z,7Z,10Z,13Z,16Z)/22:2(13Z,16Z)); Water

Reactions
1. NADH + Dihydroxyacetone phosphate + Hydrogen Ion => NAD + Glycerol 3-phosphate; catalyst: Glycerol-3-phosphate dehydrogenase [NAD(+)], cytoplasmic (GPD1)
2. Eicosanoyl-CoA + Glycerol 3-phosphate => Coenzyme A + LPA(20:0/0:0); catalyst: Glycerol-3-phosphate acyltransferase 1, mitochondrial (GPAM)
3. LPA(20:0/0:0) + Osbondoyl-CoA => Coenzyme A + PA(20:0/22:5(4Z,7Z,10Z,13Z,16Z)); catalyst: 1-acyl-sn-glycerol-3-phosphate acyltransferase alpha (AGPAT1)
4. Water + PA(20:0/22:5(4Z,7Z,10Z,13Z,16Z)) => DG(20:0/22:5(4Z,7Z,10Z,13Z,16Z)/0:0) + Phosphate; catalyst: Phosphatidate phosphatase LPIN1 (LPIN1)
5. DG(20:0/22:5(4Z,7Z,10Z,13Z,16Z)/0:0) + Docosadienoyl-CoA => Coenzyme A + TG(20:0/22:5(4Z,7Z,10Z,13Z,16Z)/22:2(13Z,16Z)); catalyst: Diacylglycerol O-acyltransferase 1 (DGAT1)

Linked pathways
Glycolysis via Dihydroxyacetone phosphate

References
PMID 18238778, PMID 21873652, PMID 16214399, PMID 8944226, PMID 24549054, PMID 7772607, PMID 14702039, PMID 17974005

Pathway: De Novo Triacylglycerol Biosynthesis TG(20:0/22:5(4Z,7Z,10Z,13Z,16Z)/22:2(13Z,16Z)) (SMP0019331, PW020206)